Biosynthesis of unsaturated fatty acids in Saccharomyces cerevisiae S288C
Subsystem of Model Exported from COBRA Toolbox (hongzhonglu/yeast_GEM_multi_omics_analysis), a genome-scale metabolic model of Saccharomyces cerevisiae S288C. It holds 34 reactions and 9 genes.

- H2O + stearoyl-CoA → CoA + H+ + stearate in the cytoplasm. peroxisomal acyl-CoA thioesterase, encoded by TES1.
- H+ + NADPH + trans-but-2-enoyl-ACP → NADP(+) + butanoyl-ACP in the cytoplasm. enoyl-ACP reductase (butanoyl-ACP), encoded by ETR1.
- H+ + NADPH + trans-hex-2-enoyl-ACP → NADP(+) + hexanoyl-ACP in the cytoplasm. enoyl-ACP reductase (hexanoyl-ACP), encoded by ETR1.
- H+ + NADPH + trans-oct-2-enoyl-ACP → NADP(+) + octanoyl-ACP in the cytoplasm. enoyl-ACP reductase (octanoyl-ACP), encoded by ETR1.
- lauroyl-CoA + malonyl-CoA + H+ → CO2 + CoA + 3-oxotetradecanoyl-CoA in the cytoplasm. elongase I (3-oxotetradecanoyl-CoA), encoded by ELO1.
- H+ + 3-oxotetradecanoyl-CoA + NADPH → NADP(+) + (S)-3-hydroxytetradecanoyl-CoA in the cytoplasm. B-ketoacyl-CoA reductase ((S)-3-hydroxytetradecanoyl-CoA), encoded by IFA38.
- (S)-3-hydroxytetradecanoyl-CoA ⇌ H2O + trans-tetradec-2-enoyl-CoA in the cytoplasm. B-hydroxyacyl-CoA dehydratase (trans-tetradec-2-enoyl-CoA), encoded by PHS1.
- H+ + NADPH + trans-tetradec-2-enoyl-CoA → myristoyl-CoA + NADP(+) in the cytoplasm. trans-2-enoyl-CoA reductase (n-C14:0CoA), encoded by TSC13.
- malonyl-CoA + H+ + myristoyl-CoA → CO2 + CoA + 3-oxopalmitoyl-CoA in the cytoplasm. elongase I (3-oxopalmitoyl-CoA), encoded by ELO1.
- H+ + 3-oxopalmitoyl-CoA + NADPH → NADP(+) + (S)-3-hydroxypalmitoyl-CoA in the cytoplasm. B-ketoacyl-CoA reductase ((S)-3-hydroxypalmitoyl-CoA), encoded by IFA38.
- (S)-3-hydroxypalmitoyl-CoA ⇌ H2O + trans-hexadec-2-enoyl-CoA in the cytoplasm. B-hydroxyacyl-CoA dehydratase (trans-hexadec-2-enoyl-CoA), encoded by PHS1.
- H+ + NADPH + trans-hexadec-2-enoyl-CoA → palmitoyl-CoA + NADP(+) in the cytoplasm. trans-2-enoyl-CoA reductase (n-C16:0CoA), encoded by TSC13.
- H+ + palmitoyl-CoA + oxygen + NADH → 2 H2O + palmitoleoyl-CoA(4-) + NAD in the cytoplasm. palmitoyl-CoA desaturase (n-C16:0CoA -> n-C16:1CoA), ER membrane, encoded by OLE1.
- H+ + 3-oxooctadecanoyl-CoA + NADPH → NADP(+) + 3-hydroxyoctadecanoyl-CoA in the cytoplasm. B-ketoacyl-CoA reductase (3-hydroxyoctadecanoyl-CoA), encoded by IFA38.
- 3-hydroxyoctadecanoyl-CoA ⇌ H2O + trans-octadec-2-enoyl-CoA in the cytoplasm. B-hydroxyacyl-CoA dehydratase (trans-octadec-2-enoyl-CoA), encoded by PHS1.
- H+ + NADPH + trans-octadec-2-enoyl-CoA → stearoyl-CoA + NADP(+) in the cytoplasm. trans-2-enoyl-CoA reductase (n-C18:0CoA), encoded by TSC13.
- malonyl-CoA + H+ + stearoyl-CoA → CO2 + CoA + 3-oxoicosanoyl-CoA in the cytoplasm. elongase II or III (3-oxoicosanoyl-CoA), encoded by ELO2 or ELO3.
- H+ + 3-oxoicosanoyl-CoA + NADPH → NADP(+) + 3-hydroxyicosanoyl-CoA in the cytoplasm. B-ketoacyl-CoA reductase (3-hydroxyicosanoyl-CoA), encoded by IFA38.
- 3-hydroxyicosanoyl-CoA ⇌ H2O + trans-icos-2-enoyl-CoA in the cytoplasm. B-hydroxyacyl-CoA dehydratase (trans-icos-2-enoyl-CoA), encoded by PHS1.
- H+ + NADPH + trans-icos-2-enoyl-CoA → icosanoyl-CoA + NADP(+) in the cytoplasm. trans-2-enoyl-CoA reductase (n-C20:0CoA), encoded by TSC13.
- malonyl-CoA + H+ + icosanoyl-CoA → CO2 + CoA + 3-oxodocosanoyl-CoA in the cytoplasm. elongase II or III (3-oxodocosanoyl-CoA), encoded by ELO2 or ELO3.
- H+ + 3-oxodocosanoyl-CoA + NADPH → NADP(+) + 3-hydroxydocosanoyl-CoA in the cytoplasm. B-ketoacyl-CoA reductase (3-hydroxydocosanoyl-CoA), encoded by IFA38.
- 3-hydroxydocosanoyl-CoA ⇌ H2O + trans-docos-2-enoyl-CoA in the cytoplasm. B-hydroxyacyl-CoA dehydratase (trans-docos-2-enoyl-CoA), encoded by PHS1.
- H+ + NADPH + trans-docos-2-enoyl-CoA → docosanoyl-CoA + NADP(+) in the cytoplasm. trans-2-enoyl-CoA reductase (n-C22:0CoA), encoded by TSC13.
- malonyl-CoA + H+ + docosanoyl-CoA → CO2 + CoA + 3-oxotetracosanoyl-CoA in the cytoplasm. elongase II or III (3-oxotetracosanoyl-CoA), encoded by ELO2 or ELO3.
- H+ + 3-oxotetracosanoyl-CoA + NADPH → NADP(+) + 3-hydroxytetracosanoyl-CoA in the cytoplasm. B-ketoacyl-CoA reductase (3-hydroxytetracosanoyl-CoA), encoded by IFA38. MetaNetX ID curated (PR #220)
- 3-hydroxytetracosanoyl-CoA → H2O + trans-tetracos-2-enoyl-CoA in the cytoplasm. B-hydroxyacyl-CoA dehydratase (trans-tetracos-2-enoyl-CoA), encoded by PHS1. MetaNetX ID curated (PR #220) | rxnDirection curated (PR #227)
- H+ + NADPH + trans-tetracos-2-enoyl-CoA → tetracosanoyl-CoA + NADP(+) in the cytoplasm. trans-2-enoyl-CoA reductase (n-C24:0CoA), encoded by TSC13.
- malonyl-CoA + H+ + tetracosanoyl-CoA → CO2 + CoA + 3-oxohexacosanoyl-CoA in the cytoplasm. elongase III (3-oxohexacosanoyl-CoA), encoded by ELO3.
- H+ + 3-oxohexacosanoyl-CoA + NADPH → NADP(+) + (S)-3-hydroxyhexacosanoyl-CoA in the cytoplasm. B-ketoacyl-CoA reductase ((S)-3-hydroxyhexacosanoyl-CoA), encoded by IFA38.
- (S)-3-hydroxyhexacosanoyl-CoA ⇌ H2O + trans-hexacos-2-enoyl-CoA in the cytoplasm. B-hydroxyacyl-CoA dehydratase (trans-hexacos-2-enoyl-CoA), encoded by PHS1.
- H+ + NADPH + trans-hexacos-2-enoyl-CoA → NADP(+) + hexacosanoyl-CoA in the cytoplasm. trans-2-enoyl-CoA reductase (n-C26:0CoA), encoded by TSC13.
- H+ + stearoyl-CoA + oxygen + NADH → 2 H2O + NAD + oleoyl-CoA in the cytoplasm. stearoyl-CoA desaturase (n-C18:0CoA -> n-C18:1CoA), ER membrane, encoded by OLE1.
- H2O + trans-2,cis-9-octadecadienoyl-CoA → CoA + H+ + (9Z,12Z)-octadecadienoate in the cytoplasm. palmitoyl-CoA hydrolase, no gene assigned. metabolites observed in metabolomics data (PR #156)

Genes: TES1, ETR1, ELO1, ELO2, ELO3, IFA38, PHS1, TSC13, OLE1